Taurine and hypotaurine metabolism in Klebsiella quasipneumoniae 700603
Subsystem of AGORA2 Klebsiella quasipneumoniae 700603, a genome-scale metabolic model of Klebsiella quasipneumoniae 700603, version 2.01. It holds 3 reactions and 7 genes.
Reactions are grouped by the subsystem they have in other AGORA2 strains.

reaction | equation | compartment | EC | gene rule | PMID
3-Sulfoalanine Carboxy-Lyase | L-cysteate(1-) + proton -> Carbon dioxide + Taurine | cytoplasm | 4.1.1.15, 4.1.1.29 | WP_004205167.1 | -
L-arginine:taurine amidinotransferase | L-arginine + Taurine <-> Ornithine + Taurocyamine | cytoplasm | - | KP700603_RS11555 or KP700603_RS13140 or KP700603_RS23095 or KP700603_RS15485 or WP_004204228.1 | -
Hypotaurine:NAD+ Oxidoreductase | Water + Hypotaurine + Nicotinamide adenine dinucleotide <-> proton + Nicotinamide adenine dinucleotide - reduced + Taurine | cytoplasm | - | WP_004204946.1 | -